Reactions with no subsystem in an organism or community that the file does not name (part 153 of 162)
Subsystem of consensus_com (YunliEricHsieh/IMIC), a genome-scale metabolic model of an organism or community that the file does not name. It holds 46886 reactions and 11786 genes.

44106. MNXR104348_c3
   MNXM737787 → MNXM694  (cytosol_3)
   Genes: HLX45_11000

44107. MNXR104348_c3_r
   MNXM694 → MNXM737787  (cytosol_3)
   Genes: HLX45_11000

44108. MNXR146597_c3
   MNXM737787 + MNXM735090 → H2O + MNXM741553  (cytosol_3)
   Genes: HLX45_06995 or (HLX45_06990 and HLX45_06995)

44109. MNXR146604_c3
   MNXM3 + MNXM741553 + MNXM90755 → MNXM1 + MNXM11 + MNXM728294 + MNXM741203  (cytosol_3)
   Genes: HLX45_09355

44110. MNXR104344_c3
   MNXM737787 → H2O + MNXM734499  (cytosol_3)
   Genes: HLX45_06620 or HLX45_15215 and HLX45_15220

44111. MNXR94778_c3
   H2O + MNXM734499 → MNXM23 + MNXM729302  (cytosol_3)
   Genes: HLX45_06620 or HLX45_15215 and HLX45_15220

44112. MNXR104344_c3_r
   H2O + MNXM734499 → MNXM737787  (cytosol_3)
   Genes: HLX45_06620 or HLX45_15215 and HLX45_15220

44113. MNXR146414_c3
   MNXM737787 + MNXM730763 → H2O + MNXM741553 + MNXM739946  (cytosol_3)
   Genes: HLX45_06990 and HLX45_06995

44114. MNXR152015_c3
   MNXM733314 + MNXM739946 → MNXM1104056 + MNXM186  (cytosol_3)
   Genes: HLX45_14860 or HLX45_15770

44115. MNXR143581_c3
   MNXM1104056 + MNXM5511 → MNXM733314 + MNXM5412  (cytosol_3)
   Genes: HLX45_14860 or HLX45_15770

44116. MNXR143581_c3_r
   MNXM733314 + MNXM5412 → MNXM1104056 + MNXM5511  (cytosol_3)
   Genes: HLX45_14860 or HLX45_15770

44117. MNXR189820_c3_r
   MNXM1104056 → MNXM1103205  (cytosol_3)
   Genes: HLX45_00860

44118. MNXR152015_c3_r
   MNXM1104056 + MNXM186 → MNXM733314 + MNXM739946  (cytosol_3)
   Genes: HLX45_14860 or HLX45_15770

44119. MNXR112107_c3
   MNXM733314 + MNXM739946 → MNXM258 + MNXM1107898  (cytosol_3)
   Genes: HLX45_14865

44120. MNXR191977_c3_r
   MNXM1107898 → MNXM1105857  (cytosol_3)
   Genes: HLX45_05560

44121. MNXR191977_c3
   MNXM1105857 → MNXM1107898  (cytosol_3)
   Genes: HLX45_05560

44122. MNXR191975_c3_r
   MNXM1107898 → MNXM1105858  (cytosol_3)
   Genes: HLX45_11050

44123. MNXR180438_c3
   H2O + MNXM1105858 → MNXM9 + MNXM1105941  (cytosol_3)
   Genes: HLX45_13830

44124. MNXR107431_c3
   MNXM9 + MNXM730841 → MNXM1 + MNXM1103205 + MNXM1094080  (cytosol_3)
   Genes: HLX45_00865

44125. MNXR147776_c3
   MNXM9 + MNXM1106022 → MNXM1137670 + MNXM1106066  (cytosol_3)
   Genes: HLX45_08535

44126. MNXR102549_c3
   MNXM1106066 → MNXM1105856  (cytosol_3)
   Genes: HLX45_08495

44127. MNXR191107_c3_r
   MNXM1105856 → MNXM1105858  (cytosol_3)
   Genes: HLX45_11050

44128. MNXR192018_c3_r
   MNXM1105858 → MNXM1106065  (cytosol_3)
   Genes: HLX45_10180

44129. MNXR192018_c3
   MNXM1106065 → MNXM1105858  (cytosol_3)
   Genes: HLX45_10180

44130. MNXR145962_c3_r
   MNXM1105858 → MNXM1106068  (cytosol_3)
   Genes: HLX45_11095

44131. MNXR136808_c3
   MNXM1106068 → MNXM1105856  (cytosol_3)
   Genes: HLX45_11095

44132. MNXR102549_c3_r
   MNXM1105856 → MNXM1106066  (cytosol_3)
   Genes: HLX45_08495

44133. MNXR136808_c3_r
   MNXM1105856 → MNXM1106068  (cytosol_3)
   Genes: HLX45_11095

44134. MNXR133779_c3
   MNXM394 + MNXM1106068 → MNXM11 + MNXM1105949  (cytosol_3)
   Genes: HLX45_04460

44135. MNXR133780_c3
   MNXM1105949 → H2O + MNXM1104509  (cytosol_3)
   Genes: HLX45_04470

44136. MNXR147943_c3
   MNXM1105949 → MNXM1105950  (cytosol_3)
   Genes: HLX45_12335

44137. MNXR147943_c3_r
   MNXM1105950 → MNXM1105949  (cytosol_3)
   Genes: HLX45_12335

44138. MNXR152166_c3
   MNXM1101474 + MNXM1106068 → MNXM11 + MNXM1104702  (cytosol_3)
   Genes: HLX45_08045 and HLX45_04490 and HLX45_14035

44139. MNXR145633_c3_r
   MNXM1104617 + MNXM1106068 → MNXM9 + MNXM1104039  (cytosol_3)
   Genes: HLX45_02450

44140. MNXR188423_c3
   H2O + MNXM1104039 → MNXM1137670 + MNXM1104617  (cytosol_3)
   Genes: HLX45_08530

44141. MNXR188421_c3
   H2O + MNXM1104617 → MNXM1137670 + MNXM1104527  (cytosol_3)
   Genes: HLX45_08530

44142. MNXR183534_c3
   H2O + MNXM1104527 → MNXM1137670 + MNXM1106000  (cytosol_3)
   Genes: HLX45_08530

44143. MNXR184967_c3
   H2O + MNXM1106000 → 2 MNXM1137670  (cytosol_3)
   Genes: HLX45_08530 or HLX45_13120

44144. MNXR148097_c3_r
   MNXM1137670 + MNXM736965 → MNXM1107192 + MNXM1106720  (cytosol_3)
   Genes: HLX45_01425 or HLX45_01700 or HLX45_06480 or HLX45_09640

44145. MNXR148097_c3
   MNXM1107192 + MNXM1106720 → MNXM1137670 + MNXM736965  (cytosol_3)
   Genes: HLX45_01425 or HLX45_01700 or HLX45_06480 or HLX45_09640

44146. MNXR152137_c3_r
   MNXM1137670 + MNXM729800 → H2O + MNXM730507  (cytosol_3)
   Genes: HLX45_04700

44147. MNXR152137_c3
   H2O + MNXM730507 → MNXM1137670 + MNXM729800  (cytosol_3)
   Genes: HLX45_04700

44148. MNXR96248_c3_r
   MNXM1137670 + MNXM729800 → H2O + MNXM10816  (cytosol_3)
   Genes: HLX45_04700

44149. MNXR96248_c3
   H2O + MNXM10816 → MNXM1137670 + MNXM729800  (cytosol_3)
   Genes: HLX45_04700

44150. MNXR132724_c3_r
   MNXM1137670 + MNXM1108176 → H2O + MNXM1104434  (cytosol_3)
   Genes: HLX45_03340

44151. MNXR132724_c3
   H2O + MNXM1104434 → MNXM1137670 + MNXM1108176  (cytosol_3)
   Genes: HLX45_03340

44152. MNXR153746_c3_r
   MNXM1108176 → MNXM112  (cytosol_3)
   Genes: HLX45_12345

44153. MNXR153746_c3
   MNXM112 → MNXM1108176  (cytosol_3)
   Genes: HLX45_12345

44154. MNXR173148_c3
   MNXM3 + MNXM112 → MNXM1 + MNXM40333 + MNXM1106067  (cytosol_3)
   Genes: HLX45_11090

44155. MNXR101937_c3_r
   MNXM40333 + MNXM394 → MNXM3 + MNXM152  (cytosol_3)
   Genes: HLX45_02810

44156. MNXR97094_c3
   MNXM3132 + MNXM3 → MNXM1 + MNXM40333 + MNXM731668  (cytosol_3)
   Genes: HLX45_03095

44157. MNXR96118_c3_r
   MNXM40333 + MNXM344 → MNXM3 + MNXM436  (cytosol_3)
   Genes: HLX45_02810

44158. MNXR97098_c3
   MNXM4217 + MNXM3 → MNXM1 + MNXM40333 + MNXM737489  (cytosol_3)
   Genes: HLX45_03095

44159. MNXR101938_c3_r
   MNXM40333 + MNXM452 → MNXM3 + MNXM572  (cytosol_3)
   Genes: HLX45_02810

44160. MNXR153326_c3
   MNXM3 + MNXM736654 → MNXM40333 + MNXM436  (cytosol_3)
   Genes: HLX45_07440

44161. MNXR101939_c3_r
   MNXM40333 + MNXM360 → MNXM3 + MNXM411  (cytosol_3)
   Genes: HLX45_02810

44162. MNXR153392_c3
   MNXM3 + MNXM733934 → MNXM13 + MNXM9 + MNXM40333 + MNXM83  (cytosol_3)
   Genes: HLX45_00215

44163. MNXR101940_c3_r
   MNXM40333 + MNXM286 → MNXM3 + MNXM735047  (cytosol_3)
   Genes: HLX45_02810

44164. MNXR151238_c3
   MNXM3 + MNXM731178 → MNXM1 + MNXM40333 + MNXM732594  (cytosol_3)

44165. MNXR189751_c3_r
   MNXM40333 + MNXM1103428 → MNXM3 + MNXM1104559  (cytosol_3)
   Genes: HLX45_02810

44166. MNXR147510_c3
   MNXM3 + MNXM1104787 → MNXM1 + MNXM40333 + MNXM1106095  (cytosol_3)
   Genes: HLX45_02100

44167. MNXR146894_c3_r
   MNXM40333 + MNXM729018 → MNXM3 + MNXM735704  (cytosol_3)
   Genes: HLX45_02810

44168. MNXR188173_c3
   MNXM3 + MNXM1103553 → MNXM1 + MNXM728294 + MNXM1561  (cytosol_3)
   Genes: HLX45_06575

44169. MNXR188101_c3
   H2O + MNXM1561 → MNXM11 + MNXM1103553  (cytosol_3)

44170. MNXR189646_c3
   H2O + MNXM1103553 → MNXM1 + MNXM39 + MNXM397  (cytosol_3)
   Genes: HLX45_02785

44171. MNXR151843_c3
   3 H2O + MNXM397 → 2 MNXM1 + 3 MNXM9 + MNXM730301  (cytosol_3)
   Genes: HLX45_13515

44172. MNXR151401_c3
   MNXM730301 → MNXM728662 + MNXM734590  (cytosol_3)

44173. MNXR153524_c3_r
   MNXM77 + MNXM734590 → MNXM738644  (cytosol_3)
   Genes: HLX45_01885

44174. MNXR153524_c3
   MNXM738644 → MNXM77 + MNXM734590  (cytosol_3)
   Genes: HLX45_01885

44175. MNXR103400_c3
   MNXM77 + MNXM599 → 2 H2O + MNXM9 + MNXM555  (cytosol_3)
   Genes: HLX45_09895

44176. MNXR110947_c3
   MNXM9 + MNXM736546 → MNXM1137670 + MNXM1106066  (cytosol_3)
   Genes: HLX45_08535

44177. MNXR134791_c3
   MNXM9 + MNXM1106022 → MNXM1137670 + MNXM1106068  (cytosol_3)
   Genes: HLX45_08535

44178. MNXR145637_c3_r
   MNXM1104039 + MNXM1106068 → MNXM9 + MNXM1093344  (cytosol_3)
   Genes: HLX45_02450

44179. MNXR188425_c3
   H2O + MNXM1093344 → MNXM1137670 + MNXM1104039  (cytosol_3)
   Genes: HLX45_08530

44180. MNXR145633_c3
   MNXM9 + MNXM1104039 → MNXM1104617 + MNXM1106068  (cytosol_3)
   Genes: HLX45_02450

44181. MNXR145637_c3
   MNXM9 + MNXM1093344 → MNXM1104039 + MNXM1106068  (cytosol_3)
   Genes: HLX45_02450

44182. MNXR173221_c3
   MNXM9 + MNXM1106000 → MNXM1105027 + MNXM1106066  (cytosol_3)
   Genes: HLX45_08535

44183. MNXR107082_c3
   MNXM1105027 → MNXM1105026  (cytosol_3)
   Genes: HLX45_12345

44184. MNXR107081_c3
   MNXM3 + MNXM1105026 → MNXM1 + MNXM40333 + MNXM1105856  (cytosol_3)
   Genes: HLX45_11605

44185. MNXR145773_c3_r
   MNXM40333 + MNXM728062 → MNXM3 + MNXM2174  (cytosol_3)
   Genes: HLX45_02810

44186. MNXR145773_c3
   MNXM3 + MNXM2174 → MNXM40333 + MNXM728062  (cytosol_3)
   Genes: HLX45_02810

44187. MNXR108581_c3_r
   MNXM40333 + MNXM4296 → MNXM1 + MNXM3 + MNXM1137660  (cytosol_3)
   Genes: HLX45_15355

44188. MNXR100611_c3
   MNXM3 + MNXM962 → MNXM1 + MNXM40333 + MNXM960  (cytosol_3)
   Genes: HLX45_03495 or HLX45_14845

44189. MNXR149349_c3_r
   MNXM40333 + MNXM6057 → MNXM3 + MNXM734512  (cytosol_3)
   Genes: HLX45_09950

44190. MNXR152967_c3
   MNXM3 + MNXM1105842 → MNXM1 + MNXM40333 + MNXM1105857  (cytosol_3)

44191. MNXR145650_c3
   H2O + MNXM1105857 → MNXM9 + MNXM1105842  (cytosol_3)
   Genes: HLX45_05240 or HLX45_11775 or HLX45_13720

44192. MNXR173309_c3
   MNXM9 + MNXM1106022 → MNXM1105026 + MNXM1106066  (cytosol_3)
   Genes: HLX45_08535

44193. MNXR107082_c3_r
   MNXM1105026 → MNXM1105027  (cytosol_3)
   Genes: HLX45_12345

44194. MNXR191954_c3
   MNXM3 + MNXM1105027 → MNXM1 + MNXM40333 + MNXM1105855  (cytosol_3)
   Genes: HLX45_11605

44195. MNXR157504_c3_r
   MNXM1105855 → MNXM1105858  (cytosol_3)

44196. MNXR147576_c3_r
   MNXM40333 + MNXM1107828 → MNXM3 + MNXM738571  (cytosol_3)
   Genes: HLX45_07505

44197. MNXR188265_c3
   MNXM3 + MNXM1102163 → 2 MNXM1 + MNXM40333 + MNXM77 + MNXM244  (cytosol_3)

44198. MNXR151551_c3_r
   MNXM77 + MNXM244 → MNXM731882  (cytosol_3)
   Genes: HLX45_03035

44199. MNXR151551_c3
   MNXM731882 → MNXM77 + MNXM244  (cytosol_3)
   Genes: HLX45_03035

44200. MNXR146573_c3
   MNXM77 → MNXM739945  (cytosol_3)
   Genes: HLX45_13580 or HLX45_13905

44201. MNXR146555_c3_r
   MNXM739945 + MNXM1107898 → MNXM258 + MNXM186  (cytosol_3)
   Genes: HLX45_14860

44202. MNXR106812_c3_r
   MNXM258 + MNXM186 → MNXM1107898 + MNXM739946  (cytosol_3)
   Genes: HLX45_14860 or HLX45_15770

44203. MNXR146501_c3_r
   MNXM258 + MNXM1107898 → MNXM739945 + MNXM733314  (cytosol_3)
   Genes: HLX45_14865

44204. MNXR145949_c3
   MNXM3 + MNXM733314 → MNXM1 + MNXM40333 + MNXM507505  (cytosol_3)
   Genes: HLX45_00115

44205. MNXR135312_c3_r
   MNXM40333 + MNXM93334 → MNXM3 + MNXM93335  (cytosol_3)
   Genes: HLX45_03550

44206. MNXR191997_c3
   MNXM3 + MNXM729972 → MNXM1 + MNXM40333 + MNXM1103415  (cytosol_3)

44207. MNXR101882_c3
   MNXM8 + MNXM3 → MNXM1 + MNXM5 + MNXM40333  (cytosol_3)
   Genes: HLX45_02600

44208. MNXR190938_c3
   H2O + MNXM3 + MNXM37 + MNXM1103300 → MNXM1 + MNXM8 + MNXM11 + MNXM728294 + MNXM741173  (cytosol_3)
   Genes: HLX45_03850 or HLX45_04335

44209. MNXR107069_c3
   MNXM3 + MNXM741173 + MNXM255 → MNXM1 + MNXM9 + MNXM40333 + MNXM3307  (cytosol_3)
   Genes: HLX45_14715

44210. MNXR173310_c3
   MNXM9 + MNXM1106022 → MNXM1105027 + MNXM1106066  (cytosol_3)
   Genes: HLX45_08535

44211. MNXR173331_c3_r
   MNXM1105027 + MNXM736965 → MNXM1107192 + MNXM1106720  (cytosol_3)
   Genes: HLX45_01425 or HLX45_01700 or HLX45_06480 or HLX45_09640

44212. MNXR173330_c3
   MNXM1107192 + MNXM1106720 → MNXM1105026 + MNXM736965  (cytosol_3)
   Genes: HLX45_01425 or HLX45_01700 or HLX45_06480 or HLX45_09640

44213. MNXR173330_c3_r
   MNXM1105026 + MNXM736965 → MNXM1107192 + MNXM1106720  (cytosol_3)
   Genes: HLX45_01425 or HLX45_01700 or HLX45_06480 or HLX45_09640

44214. MNXR173331_c3
   MNXM1107192 + MNXM1106720 → MNXM1105027 + MNXM736965  (cytosol_3)
   Genes: HLX45_01425 or HLX45_01700 or HLX45_06480 or HLX45_09640

44215. MNXR101440_c3
   MNXM1107192 + MNXM232 → MNXM46 + MNXM191  (cytosol_3)
   Genes: HLX45_13705

44216. MNXR101441_c3
   MNXM509 + MNXM1107192 → MNXM223 + MNXM46  (cytosol_3)
   Genes: HLX45_13705

44217. MNXR145569_c3
   MNXM1107192 + MNXM727389 → MNXM46 + MNXM7517  (cytosol_3)
   Genes: HLX45_13705

44218. MNXR99705_c3_r
   MNXM1107192 → H2O + MNXM737340  (cytosol_3)
   Genes: HLX45_12075

44219. MNXR138059_c3_r
   MNXM737340 + MNXM739527 → MNXM722743  (cytosol_3)
   Genes: HLX45_15555

44220. MNXR138059_c3
   MNXM722743 → MNXM737340 + MNXM739527  (cytosol_3)
   Genes: HLX45_15555

44221. MNXR154721_c3
   H2O + MNXM739527 → MNXM1 + MNXM729302 + MNXM732471  (cytosol_3)
   Genes: HLX45_15135

44222. MNXR112547_c3_r
   MNXM26 + MNXM732471 → H2O + MNXM3314  (cytosol_3)
   Genes: HLX45_14360

44223. MNXR112547_c3
   H2O + MNXM3314 → MNXM26 + MNXM732471  (cytosol_3)
   Genes: HLX45_14360

44224. MNXR116529_c3_r
   MNXM26 + MNXM3159 → MNXM1 + MNXM1104266 + MNXM733230  (cytosol_3)
   Genes: HLX45_06180

44225. MNXR190507_c3_r
   MNXM1104266 + MNXM1106160 → MNXM727276 + MNXM1104572  (cytosol_3)
   Genes: HLX45_09640 or HLX45_11805

44226. MNXR134820_c3
   MNXM3 + MNXM727276 + MNXM734130 → MNXM11 + MNXM728294 + MNXM5741  (cytosol_3)
   Genes: HLX45_05390 or HLX45_06040 or HLX45_07695 or HLX45_08895 or HLX45_09665 or HLX45_10280 or HLX45_12970 or HLX45_14965 or HLX45_15585

44227. MNXR136210_c3
   MNXM5741 + MNXM9620 → MNXM1 + MNXM727276 + MNXM6580  (cytosol_3)

44228. MNXR136216_c3
   MNXM1103718 + MNXM6580 → MNXM1 + MNXM11 + MNXM8379  (cytosol_3)
   Genes: HLX45_08380

44229. MNXR136255_c3
   MNXM66 + MNXM8379 → MNXM1103302 + MNXM11392  (cytosol_3)
   Genes: HLX45_05170

44230. MNXR136261_c3
   H2O + MNXM11392 → MNXM1 + MNXM9 + MNXM5129  (cytosol_3)

44231. MNXR173515_c3
   MNXM9 + MNXM736546 → MNXM1105026 + MNXM1106066  (cytosol_3)
   Genes: HLX45_08535

44232. MNXR173516_c3
   MNXM9 + MNXM736546 → MNXM1105027 + MNXM1106066  (cytosol_3)
   Genes: HLX45_08535

44233. MNXR118608_c3
   MNXM9 + MNXM1103313 → MNXM168 + MNXM5554  (cytosol_3)
   Genes: HLX45_14260

44234. MNXR190452_c3_r
   MNXM1105760 + MNXM9 → H2O + MNXM1102173  (cytosol_3)
   Genes: HLX45_06600

44235. MNXR190452_c3
   H2O + MNXM1102173 → MNXM1105760 + MNXM9  (cytosol_3)
   Genes: HLX45_06600

44236. MNXR190611_c3_r
   MNXM1105760 + MNXM123 → H2O + MNXM1102167  (cytosol_3)

44237. MNXR190448_c3_r
   MNXM9 + MNXM1103104 → H2O + MNXM1102189  (cytosol_3)
   Genes: HLX45_06600

44238. MNXR190448_c3
   H2O + MNXM1102189 → MNXM9 + MNXM1103104  (cytosol_3)
   Genes: HLX45_06600

44239. MNXR189906_c3
   MNXM1103104 + MNXM1103428 → MNXM1 + MNXM1104559 + MNXM1104823  (cytosol_3)
   Genes: HLX45_03910

44240. MNXR189008_c3
   MNXM1103104 + MNXM1101474 → MNXM1 + MNXM1102128 + MNXM1104823  (cytosol_3)
   Genes: HLX45_03910

44241. MNXR173048_c3
   H2O + MNXM1103104 → MNXM158 + MNXM1108051  (cytosol_3)
   Genes: HLX45_03180

44242. MNXR173147_c3_r
   MNXM158 + MNXM3548 → H2O + MNXM1103104  (cytosol_3)
   Genes: HLX45_03180

44243. MNXR190884_c3
   MNXM1103104 + MNXM286 → MNXM1 + MNXM735047 + MNXM1104823  (cytosol_3)
   Genes: HLX45_03910

44244. MNXR95454_c3_r
   2 MNXM735047 → MNXM286 + MNXM432  (cytosol_3)
   Genes: HLX45_07935

44245. MNXR190882_c3
   MNXM1104207 + MNXM286 → MNXM1 + MNXM735047 + MNXM1103302  (cytosol_3)
   Genes: HLX45_03910

44246. MNXR102036_c3
   H2O + MNXM432 → MNXM9 + MNXM625  (cytosol_3)
   Genes: HLX45_06600

44247. MNXR190450_c3_r
   MNXM9 + MNXM1104207 → H2O + MNXM2182  (cytosol_3)
   Genes: HLX45_06600

44248. MNXR190450_c3
   H2O + MNXM2182 → MNXM9 + MNXM1104207  (cytosol_3)
   Genes: HLX45_06600

44249. MNXR189000_c3
   MNXM1104207 + MNXM1101474 → MNXM1 + MNXM1102128 + MNXM1103302  (cytosol_3)
   Genes: HLX45_03910

44250. MNXR190904_c3
   MNXM1104207 + MNXM344 → MNXM1 + MNXM1103302 + MNXM436  (cytosol_3)
   Genes: HLX45_03910

44251. MNXR190948_c3
   MNXM1104207 + MNXM394 → MNXM1 + MNXM1103302 + MNXM152  (cytosol_3)
   Genes: HLX45_03910

44252. MNXR190894_c3
   MNXM1104207 + MNXM360 → MNXM1 + MNXM1103302 + MNXM411  (cytosol_3)
   Genes: HLX45_03910

44253. MNXR190952_c3
   MNXM1104207 + MNXM452 → MNXM1 + MNXM1103302 + MNXM572  (cytosol_3)
   Genes: HLX45_03910

44254. MNXR188732_c3_r
   MNXM9 + MNXM1104207 → MNXM1103205 + MNXM761  (cytosol_3)
   Genes: HLX45_00865

44255. MNXR190121_c3_r
   MNXM9 + MNXM1106047 → H2O + MNXM73 + MNXM1105881  (cytosol_3)

44256. MNXR190121_c3
   H2O + MNXM73 + MNXM1105881 → MNXM9 + MNXM1106047  (cytosol_3)

44257. MNXR103226_c3_r
   MNXM9 + MNXM1365 → MNXM73 + MNXM1265  (cytosol_3)
   Genes: HLX45_05090

44258. MNXR103226_c3
   MNXM73 + MNXM1265 → MNXM9 + MNXM1365  (cytosol_3)
   Genes: HLX45_05090

44259. MNXR96709_c3
   MNXM1365 → MNXM9 + MNXM337  (cytosol_3)
   Genes: HLX45_05095

44260. MNXR153200_c3
   MNXM337 → MNXM737312  (cytosol_3)
   Genes: HLX45_02135 or HLX45_05100 or HLX45_08485

44261. MNXR149850_c3_r
   MNXM741173 + MNXM737312 → MNXM20 + MNXM696  (cytosol_3)
   Genes: HLX45_01240 or HLX45_01635 or HLX45_12265

44262. MNXR97144_c3
   MNXM20 + MNXM644 → H2O + MNXM1 + MNXM741173 + MNXM480  (cytosol_3)
   Genes: HLX45_05895 or HLX45_06825

44263. MNXR102221_c3
   MNXM741173 + MNXM817 → MNXM730 + MNXM741175  (cytosol_3)
   Genes: HLX45_12400

44264. MNXR106636_c3
   MNXM741175 → MNXM1148  (cytosol_3)
   Genes: HLX45_11000

44265. MNXR102218_c3
   MNXM741175 → MNXM114 + MNXM729302  (cytosol_3)
   Genes: HLX45_06830

44266. MNXR95377_c3_r
   MNXM26 + MNXM741175 → H2O + MNXM817  (cytosol_3)
   Genes: HLX45_14360

44267. MNXR95377_c3
   H2O + MNXM817 → MNXM26 + MNXM741175  (cytosol_3)
   Genes: HLX45_14360

44268. MNXR173359_c3_r
   MNXM26 + MNXM3159 → MNXM1 + MNXM1104266 + MNXM733231  (cytosol_3)
   Genes: HLX45_06180

44269. MNXR157846_c3_r
   MNXM1104266 + MNXM1093064 → MNXM727276 + MNXM1092868  (cytosol_3)
   Genes: HLX45_01425

44270. MNXR111670_c3
   MNXM727276 + MNXM733979 → MNXM1104266 + MNXM738155  (cytosol_3)
   Genes: HLX45_01425 and HLX45_01700 or HLX45_06480 or HLX45_09640 or HLX45_11805

44271. MNXR145929_c3_r
   MNXM1104266 + MNXM1277 → MNXM727276 + MNXM730606  (cytosol_3)
   Genes: HLX45_15660

44272. MNXR111674_c3
   MNXM727276 + MNXM738151 → MNXM1 + MNXM1104266 + MNXM1104459  (cytosol_3)
   Genes: HLX45_01425 and HLX45_01700 or HLX45_06480 or HLX45_09640 or HLX45_11805

44273. MNXR188216_c3_r
   H2O + MNXM20 + MNXM1104266 → MNXM1 + MNXM727276 + MNXM1104627  (cytosol_3)
   Genes: HLX45_10545

44274. MNXR188379_c3
   MNXM1104627 → H2O + MNXM920  (cytosol_3)

44275. MNXR188379_c3_r
   H2O + MNXM920 → MNXM1104627  (cytosol_3)

44276. MNXR100552_c3_r
   H2O + MNXM920 → MNXM984  (cytosol_3)

44277. MNXR107239_c3
   MNXM8 + MNXM984 → MNXM10 + MNXM13 + MNXM263  (cytosol_3)

44278. MNXR95160_c3_r
   MNXM741173 + MNXM263 → MNXM20 + MNXM268  (cytosol_3)
   Genes: HLX45_01240 or HLX45_01635 or HLX45_12265

44279. MNXR111772_c3
   MNXM3 + MNXM20 + MNXM60 → MNXM1 + MNXM9 + MNXM40333 + MNXM1093495  (cytosol_3)
   Genes: HLX45_03225 or HLX45_06045 and HLX45_07255

44280. MNXR103332_c3_r
   MNXM9 + MNXM142 → H2O + MNXM1492  (cytosol_3)
   Genes: HLX45_12450

44281. MNXR111790_c3_r
   MNXM9 + MNXM6921 → MNXM1103205 + MNXM1993  (cytosol_3)
   Genes: HLX45_00865

44282. MNXR150189_c3_r
   MNXM9 + MNXM6122 → MNXM1108138 + MNXM1993  (cytosol_3)
   Genes: HLX45_00865

44283. MNXR137710_c3_r
   MNXM9 + MNXM3288 → MNXM101100  (cytosol_3)

44284. MNXR137710_c3
   MNXM101100 → MNXM9 + MNXM3288  (cytosol_3)

44285. MNXR137709_c3_r
   MNXM101100 → MNXM11919  (cytosol_3)
   Genes: HLX45_00225

44286. MNXR137709_c3
   MNXM11919 → MNXM101100  (cytosol_3)
   Genes: HLX45_00225

44287. MNXR148083_c3
   MNXM20 + MNXM733010 → MNXM741173 + MNXM1106168  (cytosol_3)
   Genes: HLX45_01240 or HLX45_01635 or HLX45_05895 or HLX45_06825 or HLX45_06975 or HLX45_09565 or HLX45_12265 or HLX45_14705

44288. MNXR148083_c3_r
   MNXM741173 + MNXM1106168 → MNXM20 + MNXM733010  (cytosol_3)
   Genes: HLX45_01240 or HLX45_01635 or HLX45_05895 or HLX45_06825 or HLX45_06975 or HLX45_09565 or HLX45_12265 or HLX45_14705

44289. MNXR102169_c3_r
   MNXM20 + MNXM759 → MNXM741173 + MNXM1514  (cytosol_3)
   Genes: HLX45_01775

44290. MNXR97074_c3
   MNXM741173 + MNXM361 → MNXM20 + MNXM840  (cytosol_3)
   Genes: HLX45_13535

44291. MNXR97074_c3_r
   MNXM20 + MNXM840 → MNXM741173 + MNXM361  (cytosol_3)
   Genes: HLX45_13535

44292. MNXR95923_c3
   MNXM741173 + MNXM276 → MNXM20 + MNXM738804  (cytosol_3)
   Genes: HLX45_05895 or HLX45_06825

44293. MNXR95923_c3_r
   MNXM20 + MNXM738804 → MNXM741173 + MNXM276  (cytosol_3)
   Genes: HLX45_05895 or HLX45_06825

44294. MNXR135408_c3
   MNXM3 + MNXM741173 + MNXM33047 → MNXM1 + MNXM9 + MNXM40333 + MNXM723237  (cytosol_3)
   Genes: HLX45_13205

44295. MNXR145083_c3
   MNXM3 + MNXM741173 + MNXM90886 → MNXM1 + MNXM11 + MNXM728294 + MNXM731037  (cytosol_3)
   Genes: HLX45_00615

44296. MNXR192627_c3
   MNXM3 + MNXM741173 + MNXM1106084 → MNXM1 + MNXM9 + MNXM40333 + MNXM1106155  (cytosol_3)
   Genes: HLX45_07165

44297. MNXR95904_c3_r
   MNXM741173 + MNXM1410 → MNXM20 + MNXM792  (cytosol_3)

44298. MNXR100288_c3_r
   MNXM741173 → MNXM331  (cytosol_3)
   Genes: HLX45_11000 or HLX45_11505

44299. MNXR146662_c3
   MNXM3 + MNXM331 + MNXM732162 → MNXM1 + MNXM9 + MNXM40333 + MNXM741611  (cytosol_3)
   Genes: HLX45_00980

44300. MNXR105013_c3
   MNXM3 + MNXM529 + MNXM741611 → MNXM1 + MNXM9 + MNXM40333 + MNXM1446  (cytosol_3)
   Genes: HLX45_00990

44301. MNXR148841_c3
   MNXM3 + MNXM1104679 + MNXM1446 → MNXM1 + MNXM9 + MNXM40333 + MNXM732168  (cytosol_3)
   Genes: HLX45_00400

44302. MNXR146663_c3
   MNXM3 + MNXM331 + MNXM732162 → MNXM1 + MNXM9 + MNXM40333 + MNXM741612  (cytosol_3)
   Genes: HLX45_00980

44303. MNXR147821_c3
   MNXM3 + MNXM529 + MNXM741612 → MNXM1 + MNXM9 + MNXM40333 + MNXM1446  (cytosol_3)
   Genes: HLX45_00990

44304. MNXR190730_c3_r
   MNXM741173 + MNXM1103447 → MNXM20 + MNXM728337  (cytosol_3)
   Genes: HLX45_08215

44305. MNXR189125_c3
   H2O + MNXM8 + MNXM728337 → MNXM1 + MNXM10 + MNXM729302 + MNXM1103447  (cytosol_3)
   Genes: HLX45_09105

44306. MNXR192685_c3_r
   MNXM741173 + MNXM404 → MNXM20 + MNXM1106762  (cytosol_3)
   Genes: HLX45_08215

44307. MNXR96230_c3_r
   MNXM741173 + MNXM732866 → MNXM20 + MNXM199  (cytosol_3)
   Genes: HLX45_08215

44308. MNXR192686_c3_r
   MNXM741173 + MNXM404 → MNXM20 + MNXM1106761  (cytosol_3)
   Genes: HLX45_08215

44309. MNXR191144_c3
   H2O + MNXM8 + MNXM1106761 → MNXM1 + MNXM10 + MNXM729302 + MNXM404  (cytosol_3)
   Genes: HLX45_09105

44310. MNXR191114_c3_r
   MNXM29 + MNXM1106761 → H2O + MNXM126241  (cytosol_3)
   Genes: HLX45_02925 or HLX45_08620

44311. MNXR191114_c3
   H2O + MNXM126241 → MNXM29 + MNXM1106761  (cytosol_3)
   Genes: HLX45_02925 or HLX45_08620

44312. MNXR140947_c3_r
   MNXM1108206 + MNXM29 → H2O + MNXM731366  (cytosol_3)
   Genes: HLX45_02925 or HLX45_08620

44313. MNXR140947_c3
   H2O + MNXM731366 → MNXM1108206 + MNXM29  (cytosol_3)
   Genes: HLX45_02925 or HLX45_08620

44314. MNXR96099_c3
   MNXM1108206 → MNXM729302 + MNXM737340  (cytosol_3)
   Genes: HLX45_12075

44315. MNXR153042_c3
   MNXM3 + MNXM1108206 + MNXM90752 → MNXM1 + MNXM11 + MNXM728294 + MNXM730168  (cytosol_3)

44316. MNXR152181_c3_r
   MNXM29 + MNXM741664 → H2O + MNXM739791  (cytosol_3)
   Genes: HLX45_02925 or HLX45_08620

44317. MNXR152181_c3
   H2O + MNXM739791 → MNXM29 + MNXM741664  (cytosol_3)
   Genes: HLX45_02925 or HLX45_08620

44318. MNXR151487_c3_r
   MNXM29 + MNXM76 → H2O + MNXM740896  (cytosol_3)
   Genes: HLX45_02925 or HLX45_08620

44319. MNXR151487_c3
   H2O + MNXM740896 → MNXM29 + MNXM76  (cytosol_3)
   Genes: HLX45_02925 or HLX45_08620

44320. MNXR123351_c3_r
   MNXM37 + MNXM29 → H2O + MNXM55276  (cytosol_3)
   Genes: HLX45_02925 or HLX45_08620

44321. MNXR123351_c3
   H2O + MNXM55276 → MNXM37 + MNXM29  (cytosol_3)
   Genes: HLX45_02925 or HLX45_08620

44322. MNXR137157_c3_r
   MNXM738068 + MNXM29 → H2O + MNXM737701  (cytosol_3)
   Genes: HLX45_02925 or HLX45_08620

44323. MNXR137157_c3
   H2O + MNXM737701 → MNXM738068 + MNXM29  (cytosol_3)
   Genes: HLX45_02925 or HLX45_08620

44324. MNXR123343_c3_r
   MNXM29 + MNXM738804 → H2O + MNXM55287  (cytosol_3)
   Genes: HLX45_02925 or HLX45_08620

44325. MNXR123343_c3
   H2O + MNXM55287 → MNXM29 + MNXM738804  (cytosol_3)
   Genes: HLX45_02925 or HLX45_08620

44326. MNXR134353_c3
   MNXM738068 + MNXM739517 → MNXM1 + MNXM26 + MNXM729663  (cytosol_3)
   Genes: HLX45_07725 or HLX45_07730 or HLX45_09900 or HLX45_15860

44327. MNXR151548_c3
   H2O + MNXM729663 → MNXM729302 + MNXM159 + MNXM738068  (cytosol_3)
   Genes: HLX45_03765 or HLX45_07725 or HLX45_07730 or HLX45_09900 or HLX45_15860

44328. MNXR147877_c3
   MNXM738068 + MNXM727657 → MNXM1 + MNXM124865 + MNXM1105116  (cytosol_3)
   Genes: HLX45_08570

44329. MNXR103120_c3
   MNXM3 + MNXM738068 + MNXM735771 → 2 MNXM1 + MNXM11 + MNXM728294 + MNXM730898  (cytosol_3)
   Genes: HLX45_07450

44330. MNXR177585_c3
   MNXM738068 + MNXM683581 → MNXM1105732 + MNXM683582  (cytosol_3)
   Genes: HLX45_01760 or HLX45_03845 or HLX45_05355

44331. MNXR177586_c3
   2 MNXM169 + MNXM683582 + MNXM8251 → MNXM728294 + 2 MNXM178 + MNXM683581 + MNXM730271  (cytosol_3)
   Genes: HLX45_01760 or HLX45_03845 or HLX45_05355

44332. MNXR174220_c3
   2 MNXM1102072 + MNXM738068 + MNXM1020 → MNXM1105732 + 2 MNXM738804 + MNXM304 + 2 MNXM1103313  (cytosol_3)
   Genes: HLX45_13405

44333. MNXR190726_c3
   MNXM3 + MNXM304 → MNXM11 + MNXM1104306  (cytosol_3)
   Genes: HLX45_01275

44334. MNXR142232_c3
   MNXM1104306 + MNXM729239 → MNXM1 + MNXM728294 + MNXM96075  (cytosol_3)
   Genes: HLX45_01275

44335. MNXR108967_c3
   MNXM3 + MNXM304 + MNXM96174 → MNXM1 + MNXM11 + MNXM728294 + MNXM1905  (cytosol_3)
   Genes: HLX45_01275

44336. MNXR152931_c3
   MNXM738068 + MNXM739517 → MNXM1 + MNXM26 + MNXM319  (cytosol_3)
   Genes: HLX45_07725

44337. MNXR96469_c3
   H2O + MNXM319 → MNXM23 + MNXM729302 + MNXM123  (cytosol_3)
   Genes: HLX45_07730 or HLX45_09565

44338. MNXR112153_c3
   MNXM123 → MNXM1 + MNXM124865 + MNXM1454  (cytosol_3)
   Genes: HLX45_03765 or HLX45_07725 or HLX45_07730 or HLX45_09900 or HLX45_15860

44339. MNXR147683_c3_r
   MNXM738068 + MNXM820 → MNXM1 + MNXM25 + MNXM729663  (cytosol_3)
   Genes: HLX45_07725 or HLX45_07730 or HLX45_09900 or HLX45_15860

44340. MNXR151505_c3
   H2O + MNXM729663 → MNXM23 + MNXM729302 + MNXM123  (cytosol_3)
   Genes: HLX45_03765 or HLX45_07725 or HLX45_07730 or HLX45_09565 or HLX45_09900 or HLX45_15860

44341. MNXR100030_c3
   H2O + MNXM37 → MNXM729302 + MNXM741173  (cytosol_3)
   Genes: HLX45_06980 or HLX45_13545

44342. MNXR100134_c3_r
   MNXM741173 + MNXM162546 → H2O + MNXM734248  (cytosol_3)
   Genes: HLX45_10505

44343. MNXR100134_c3
   H2O + MNXM734248 → MNXM741173 + MNXM162546  (cytosol_3)
   Genes: HLX45_10505

44344. MNXR148422_c3_r
   MNXM162546 + MNXM2091 → MNXM734248 + MNXM735848  (cytosol_3)
   Genes: HLX45_10505

44345. MNXR148422_c3
   MNXM734248 + MNXM735848 → MNXM162546 + MNXM2091  (cytosol_3)
   Genes: HLX45_10505

44346. MNXR188249_c3
   MNXM37 + MNXM1408 → MNXM1 + MNXM741173 + MNXM1103365 + MNXM1422  (cytosol_3)
   Genes: HLX45_05855 or (HLX45_05845 and HLX45_05855)

44347. MNXR100813_c3
   MNXM1422 → H2O + MNXM1456  (cytosol_3)
   Genes: HLX45_05835

44348. MNXR145063_c3
   MNXM3 + MNXM37 + MNXM71 → MNXM1 + MNXM11 + MNXM728294 + MNXM741207  (cytosol_3)

44349. MNXR109402_c3
   2 H2O + 2 MNXM3 + 2 MNXM37 + MNXM727804 → 2 MNXM1 + 2 MNXM9 + 2 MNXM40333 + 2 MNXM741173 + MNXM726058  (cytosol_3)
   Genes: HLX45_00445

44350. MNXR109854_c3
   2 H2O + 2 MNXM3 + 2 MNXM37 + MNXM741356 → 2 MNXM1 + 2 MNXM9 + 2 MNXM40333 + 2 MNXM741173 + MNXM741311  (cytosol_3)
   Genes: HLX45_00445

44351. MNXR95107_c3
   H2O + MNXM3 + MNXM37 + MNXM6955 → 3 MNXM1 + MNXM11 + MNXM728294 + MNXM741173 + MNXM5574  (cytosol_3)
   Genes: HLX45_11085

44352. MNXR146193_c3
   MNXM37 + MNXM145 + MNXM739946 → 3 H2O + MNXM1 + MNXM9 + MNXM741173 + MNXM161  (cytosol_3)
   Genes: HLX45_06985 or HLX45_06980

44353. MNXR146618_c3
   MNXM3 + MNXM76 + MNXM90668 → MNXM1 + MNXM11 + MNXM728294 + MNXM741216  (cytosol_3)
   Genes: HLX45_01930

44354. MNXR146001_c3
   MNXM3 + MNXM741664 + MNXM90753 → MNXM1 + MNXM11 + MNXM728294 + MNXM741197  (cytosol_3)
   Genes: HLX45_03670 and HLX45_03675

44355. MNXR100552_c3
   MNXM984 → H2O + MNXM920  (cytosol_3)

44356. MNXR191037_c3
   MNXM3 + MNXM727276 + MNXM750 → MNXM1 + MNXM11 + MNXM728294 + MNXM1093479  (cytosol_3)
   Genes: HLX45_05390 or HLX45_06040 or HLX45_07695 or HLX45_08895 or HLX45_09665 or HLX45_10280 or HLX45_12970 or HLX45_14965 or HLX45_15585

44357. MNXR136032_c3
   MNXM3 + MNXM727276 + MNXM65318 → MNXM11 + MNXM728294 + MNXM90369  (cytosol_3)
   Genes: HLX45_05390 or HLX45_06040 or HLX45_07695 or HLX45_08895 or HLX45_09665 or HLX45_10280 or HLX45_12970 or HLX45_14965 or HLX45_15585

44358. MNXR191000_c3
   MNXM3 + MNXM402 + MNXM727276 → MNXM1 + MNXM11 + MNXM728294 + MNXM1104435  (cytosol_3)
   Genes: HLX45_05390 or HLX45_06040 or HLX45_07695 or HLX45_08895 or HLX45_09665 or HLX45_10280 or HLX45_12970 or HLX45_14965 or HLX45_15585

44359. MNXR152834_c3
   MNXM735438 + MNXM1104435 → MNXM732620 + MNXM1104661  (cytosol_3)
   Genes: HLX45_08855

44360. MNXR150554_c3
   MNXM8 + MNXM727276 + MNXM1137655 → MNXM1 + MNXM10 + MNXM1104266 + MNXM75  (cytosol_3)
   Genes: HLX45_01555 or HLX45_04390 or HLX45_09090 and HLX45_04380 or HLX45_09100 or HLX45_15655 and HLX45_04385

44361. MNXR111670_c3_r
   MNXM1104266 + MNXM738155 → MNXM727276 + MNXM733979  (cytosol_3)
   Genes: HLX45_01425 and HLX45_01700 or HLX45_06480 or HLX45_09640 or HLX45_11805

44362. MNXR136150_c3
   MNXM3 + MNXM727276 + MNXM8601 → MNXM1 + MNXM11 + MNXM728294 + MNXM18743  (cytosol_3)
   Genes: HLX45_05390 or HLX45_06040 or HLX45_07695 or HLX45_08895 or HLX45_09665 or HLX45_10280 or HLX45_12970 or HLX45_14965 or HLX45_15585

44363. MNXR136151_c3
   MNXM3 + MNXM727276 + MNXM8600 → MNXM1 + MNXM11 + MNXM728294 + MNXM16086  (cytosol_3)
   Genes: HLX45_05390 or HLX45_06040 or HLX45_07695 or HLX45_08895 or HLX45_09665 or HLX45_10280 or HLX45_12970 or HLX45_14965 or HLX45_15585

44364. MNXR136152_c3
   MNXM3 + MNXM727276 + MNXM8602 → MNXM1 + MNXM11 + MNXM728294 + MNXM18744  (cytosol_3)
   Genes: HLX45_05390 or HLX45_06040 or HLX45_07695 or HLX45_08895 or HLX45_09665 or HLX45_10280 or HLX45_12970 or HLX45_14965 or HLX45_15585

44365. MNXR136347_c3
   MNXM3 + MNXM727276 + MNXM3990 → MNXM11 + MNXM728294 + MNXM8749  (cytosol_3)
   Genes: HLX45_05390 or HLX45_06040 or HLX45_07695 or HLX45_08895 or HLX45_09665 or HLX45_10280 or HLX45_12970 or HLX45_14965 or HLX45_15585

44366. MNXR136348_c3
   MNXM3 + MNXM727276 + MNXM4586 → MNXM11 + MNXM728294 + MNXM8304  (cytosol_3)
   Genes: HLX45_05390 or HLX45_06040 or HLX45_07695 or HLX45_08895 or HLX45_09665 or HLX45_10280 or HLX45_12970 or HLX45_14965 or HLX45_15585

44367. MNXR136349_c3
   MNXM3 + MNXM727276 + MNXM3272 → MNXM11 + MNXM728294 + MNXM8751  (cytosol_3)
   Genes: HLX45_05390 or HLX45_06040 or HLX45_07695 or HLX45_08895 or HLX45_09665 or HLX45_10280 or HLX45_12970 or HLX45_14965 or HLX45_15585

44368. MNXR136350_c3
   MNXM3 + MNXM727276 + MNXM3273 → MNXM11 + MNXM728294 + MNXM8753  (cytosol_3)
   Genes: HLX45_05390 or HLX45_06040 or HLX45_07695 or HLX45_08895 or HLX45_09665 or HLX45_10280 or HLX45_12970 or HLX45_14965 or HLX45_15585

44369. MNXR136352_c3
   MNXM3 + MNXM727276 + MNXM734130 → MNXM11 + MNXM728294 + MNXM8755  (cytosol_3)
   Genes: HLX45_05390 or HLX45_06040 or HLX45_07695 or HLX45_08895 or HLX45_09665 or HLX45_10280 or HLX45_12970 or HLX45_14965 or HLX45_15585

44370. MNXR136034_c3
   MNXM3 + MNXM727276 + MNXM900 → MNXM11 + MNXM728294 + MNXM56353  (cytosol_3)
   Genes: HLX45_06040 and HLX45_12970 and HLX45_08895 and HLX45_14965 and HLX45_08890

44371. MNXR135836_c3
   MNXM56353 → MNXM1 + MNXM1104633  (cytosol_3)
   Genes: HLX45_01695

44372. MNXR136033_c3
   MNXM3 + MNXM727276 + MNXM65309 → MNXM11 + MNXM728294 + MNXM1105956  (cytosol_3)
   Genes: HLX45_06040 and HLX45_12970 and HLX45_08895 and HLX45_14965 and HLX45_08890

44373. MNXR152737_c3_r
   MNXM727276 + MNXM1104699 → MNXM1104266 + MNXM1104300  (cytosol_3)
   Genes: HLX45_01700 or HLX45_09640 or HLX45_11805

44374. MNXR190501_c3_r
   MNXM727276 + MNXM1104685 → MNXM1104266 + MNXM1093479  (cytosol_3)
   Genes: HLX45_01700 or HLX45_09640 or HLX45_11805

44375. MNXR152738_c3_r
   MNXM727276 + MNXM1104695 → MNXM1104266 + MNXM730252  (cytosol_3)
   Genes: HLX45_01700

44376. MNXR95202_c3_r
   MNXM727276 + MNXM1103776 → MNXM1104266 + MNXM164739  (cytosol_3)
   Genes: HLX45_01700

44377. MNXR190505_c3_r
   MNXM727276 + MNXM1104713 → MNXM1104266 + MNXM1104283  (cytosol_3)
   Genes: HLX45_01700 or HLX45_09640 or HLX45_11805

44378. MNXR145554_c3_r
   MNXM727276 + MNXM731937 → MNXM740692 + MNXM1106093  (cytosol_3)
   Genes: HLX45_06695

44379. MNXR190920_c3_r
   MNXM727276 + MNXM9096 → MNXM1105985 + MNXM1277  (cytosol_3)
   Genes: HLX45_09085

44380. MNXR135216_c3
   MNXM1105985 + MNXM1277 → MNXM727276 + MNXM738205  (cytosol_3)
   Genes: HLX45_09085

44381. MNXR190204_c3_r
   MNXM727276 + MNXM730792 → MNXM1104535 + MNXM1277  (cytosol_3)
   Genes: HLX45_09085

44382. MNXR190204_c3
   MNXM1104535 + MNXM1277 → MNXM727276 + MNXM730792  (cytosol_3)
   Genes: HLX45_09085

44383. MNXR111474_c3_r
   MNXM727276 + MNXM731117 → MNXM1104266 + MNXM738499  (cytosol_3)
   Genes: HLX45_01425 and HLX45_01700 or HLX45_06480 or HLX45_09640 or HLX45_11805

44384. MNXR111478_c3_r
   MNXM727276 + MNXM731112 → MNXM1104266 + MNXM738494  (cytosol_3)
   Genes: HLX45_01425 and HLX45_01700 or HLX45_06480 or HLX45_09640 or HLX45_11805

44385. MNXR111482_c3_r
   MNXM727276 + MNXM731107 → MNXM1104266 + MNXM731086  (cytosol_3)
   Genes: HLX45_01425 and HLX45_01700 or HLX45_06480 or HLX45_09640 or HLX45_11805

44386. MNXR111520_c3_r
   MNXM727276 + MNXM91783 → MNXM1104266 + MNXM1104405  (cytosol_3)
   Genes: HLX45_01425 and HLX45_01700 or HLX45_06480 or HLX45_09640 or HLX45_11805

44387. MNXR111752_c3
   H2O + MNXM1104405 → 2 MNXM1 + MNXM727276 + MNXM7161  (cytosol_3)

44388. MNXR111536_c3_r
   MNXM727276 + MNXM739237 → MNXM1104266 + MNXM1106061  (cytosol_3)
   Genes: HLX45_01425 and HLX45_01700 or HLX45_06480 or HLX45_09640 or HLX45_11805

44389. MNXR188833_c3_r
   MNXM727276 + MNXM1104147 → MNXM1106156 + MNXM1103837  (cytosol_3)
   Genes: HLX45_01425 or HLX45_01700

44390. MNXR153366_c3
   MNXM1104535 + MNXM1277 → MNXM727276 + MNXM730790  (cytosol_3)
   Genes: HLX45_09085

44391. MNXR100066_c3
   MNXM8 + MNXM1277 → MNXM1 + MNXM10 + MNXM1024  (cytosol_3)
   Genes: HLX45_04380 or HLX45_15655

44392. MNXR145034_c3
   MNXM1277 + MNXM1104451 → MNXM1 + MNXM727276 + MNXM740469  (cytosol_3)
   Genes: HLX45_09085

44393. MNXR153401_c3_r
   MNXM75 + MNXM739946 → MNXM732594  (cytosol_3)
   Genes: HLX45_03155

44394. MNXR153401_c3
   MNXM732594 → MNXM75 + MNXM739946  (cytosol_3)
   Genes: HLX45_03155

44395. MNXR153519_c3_r
   MNXM77 + MNXM739946 → MNXM1106095  (cytosol_3)
   Genes: HLX45_07015

44396. MNXR146532_c3_r
   MNXM77 + MNXM739946 → MNXM1103932  (cytosol_3)
   Genes: HLX45_03035

44397. MNXR146532_c3
   MNXM1103932 → MNXM77 + MNXM739946  (cytosol_3)
   Genes: HLX45_03035

44398. MNXR151536_c3_r
   MNXM735090 + MNXM739946 → MNXM730763  (cytosol_3)
   Genes: HLX45_06990 and HLX45_06995

44399. MNXR151535_c3
   MNXM730763 → MNXM739945 + MNXM735090  (cytosol_3)
   Genes: HLX45_06990 or HLX45_06995

44400. MNXR146573_c3_r
   MNXM739945 → MNXM77  (cytosol_3)
   Genes: HLX45_13580 or HLX45_13905

44401. MNXR191073_c3_r
   MNXM435 + MNXM77 → MNXM1104787  (cytosol_3)
   Genes: HLX45_03035 or HLX45_07015 or HLX45_13915

44402. MNXR150328_c3
   H2O + MNXM1104787 → MNXM9 + MNXM1105810  (cytosol_3)
   Genes: HLX45_05240 or HLX45_13720

44403. MNXR191073_c3
   MNXM1104787 → MNXM435 + MNXM77  (cytosol_3)
   Genes: HLX45_03035 or HLX45_07015 or HLX45_13915

44404. MNXR146784_c3_r
   MNXM77 + MNXM258 → MNXM507505  (cytosol_3)
   Genes: HLX45_07015 or HLX45_13915

44405. MNXR146784_c3
   MNXM507505 → MNXM77 + MNXM258  (cytosol_3)
   Genes: HLX45_07015 or HLX45_13915

44406. MNXR112107_c3_r
   MNXM258 + MNXM1107898 → MNXM733314 + MNXM739946  (cytosol_3)
   Genes: HLX45_14865

44407. MNXR134290_c3
   MNXM1103718 + MNXM733314 → MNXM1 + MNXM1102191 + MNXM507505  (cytosol_3)
   Genes: HLX45_00115

44408. MNXR146377_c3
   H2O + MNXM507505 → MNXM9 + MNXM733314  (cytosol_3)
   Genes: HLX45_03015

44409. MNXR189046_c3
   MNXM1101474 + MNXM733314 → MNXM1 + MNXM1102128 + MNXM507505  (cytosol_3)
   Genes: HLX45_00115

44410. MNXR134292_c3
   MNXM1103428 + MNXM733314 → MNXM1 + MNXM1104559 + MNXM507505  (cytosol_3)
   Genes: HLX45_00115

44411. MNXR110598_c3_r
   MNXM739946 + MNXM1108350 → MNXM256 + MNXM186  (cytosol_3)
   Genes: HLX45_14860 or HLX45_15770

44412. MNXR166038_c3_r
   MNXM732880 + MNXM77 → MNXM1104186  (cytosol_3)
   Genes: HLX45_01885

44413. MNXR166038_c3
   MNXM1104186 → MNXM732880 + MNXM77  (cytosol_3)
   Genes: HLX45_01885

44414. MNXR152943_c3
   MNXM8 + MNXM732880 → MNXM1 + MNXM10 + MNXM310  (cytosol_3)
   Genes: HLX45_01320 or HLX45_07520

44415. MNXR146574_c3_r
   MNXM77 → MNXM739946  (cytosol_3)
   Genes: HLX45_13580

44416. MNXR192665_c3_r
   MNXM1105762 + MNXM77 → MNXM1 + MNXM66 + MNXM1105937  (cytosol_3)
   Genes: HLX45_11295

44417. MNXR135017_c3
   MNXM66 + MNXM12236 → MNXM77 + MNXM89812  (cytosol_3)
   Genes: HLX45_11295

44418. MNXR147433_c3
   MNXM66 + MNXM732256 → MNXM1103302 + MNXM740943  (cytosol_3)
   Genes: HLX45_05170

44419. MNXR147494_c3
   H2O + MNXM740943 → MNXM1 + MNXM9 + MNXM725992  (cytosol_3)

44420. MNXR136187_c3
   H2O + MNXM740943 → MNXM1 + MNXM9 + MNXM90562  (cytosol_3)

44421. MNXR99880_c3
   MNXM66 + MNXM232 → MNXM77 + MNXM191  (cytosol_3)
   Genes: HLX45_11295

44422. MNXR99881_c3
   MNXM509 + MNXM66 → MNXM77 + MNXM223  (cytosol_3)
   Genes: HLX45_11295

44423. MNXR99882_c3
   MNXM2178 + MNXM66 → MNXM77 + MNXM558  (cytosol_3)
   Genes: HLX45_11295

44424. MNXR188649_c3
   MNXM66 + MNXM4507 → MNXM1103302 + MNXM5266  (cytosol_3)
   Genes: HLX45_05170

44425. MNXR135933_c3
   H2O + MNXM5266 → MNXM1 + MNXM9 + MNXM162584  (cytosol_3)

44426. MNXR135938_c3
   MNXM66 + MNXM736330 → MNXM1103302 + MNXM5272  (cytosol_3)
   Genes: HLX45_05170

44427. MNXR135934_c3
   H2O + MNXM5272 → MNXM1 + MNXM9 + MNXM145672  (cytosol_3)

44428. MNXR135939_c3
   MNXM66 + MNXM736327 → MNXM1103302 + MNXM5271  (cytosol_3)
   Genes: HLX45_05170

44429. MNXR135935_c3
   H2O + MNXM5271 → MNXM1 + MNXM9 + MNXM145918  (cytosol_3)

44430. MNXR145989_c3
   MNXM66 + MNXM734067 → MNXM1103302 + MNXM734046  (cytosol_3)
   Genes: HLX45_05170